Starch and sucrose metabolism in Edwardsiella tarda ATCC 23685
Subsystem of AGORA 1.03 Edwardsiella tarda ATCC 23685, a genome-scale metabolic model of Edwardsiella tarda ATCC 23685. It holds 16 reactions and 10 genes.

1. Amylomaltase (maltotriose), EC 2.4.1.25
   Maltose + maltotriose => D-glucose + Maltotetraose  (cytosol)
   Genes: 500638.3.peg.3130

2. beta-glucosidase (methyl-alpha-D-glucoside)
   Water + alpha-Methyl-D-glucoside <=> D-glucose + methanol  (cytosol)
   Genes: 500638.3.peg.491

3. beta-glucosidase
   Water + beta-Methylglucoside <=> D-glucose + methanol  (cytosol)
   Genes: 500638.3.peg.491

4. Amylomaltase (maltotetraose), EC 2.4.1.25
   Maltose + Maltotetraose => D-glucose + maltopentaose  (cytosol)
   Genes: 500638.3.peg.3130

5. Amylomaltase (maltopentaose), EC 2.4.1.25
   Maltose + maltopentaose => D-glucose + Maltohexaose  (cytosol)
   Genes: 500638.3.peg.3130

6. Amylomaltase (maltohexaose), EC 2.4.1.25
   Maltose + Maltohexaose => D-glucose + maltoheptaose  (cytosol)
   Genes: 500638.3.peg.3130

7. Maltodextrin phosphorylase (maltoheptaose), EC 2.4.1.1
   maltoheptaose + hydrogenphosphate <=> D-Glucose 1-phosphate + Maltohexaose  (cytosol)
   Genes: 500638.3.peg.3129

8. Glycogen phosphorylase
   Glycogen + proton + hydrogenphosphate <=> D-Glucose 1-phosphate + glycogen(n-1)  (cytosol)
   Genes: 500638.3.peg.1841 or 500638.3.peg.3129 or 500638.3.peg.3136

9. Maltodextrin phosphorylase (maltopentaose), EC 2.4.1.1
   maltopentaose + hydrogenphosphate <=> D-Glucose 1-phosphate + Maltotetraose  (cytosol)
   Genes: 500638.3.peg.3129

10. Maltodextrin phosphorylase (maltohexaose), EC 2.4.1.1
   Maltohexaose + hydrogenphosphate <=> D-Glucose 1-phosphate + maltopentaose  (cytosol)
   Genes: 500638.3.peg.3129

11. Glycogen synthase ADPGlc
   ADP alpha-D-glucoside(2-) + glycogen(n-1) <=> ADP + Glycogen  (cytosol)
   Genes: 500638.3.peg.3135

12. 1,4-beta-D-Glucan glucohydrolase, EC 3.2.1.21, 3.2.1.74
   cellobiose + Water => 2 D-glucose  (cytosol)
   Genes: 500638.3.peg.491

13. 1,4-beta-D-Glucan glucohydrolase, reversible
   cellobiose + Water <=> 2 beta D-glucose  (cytosol)
   Genes: 500638.3.peg.1515 or 500638.3.peg.491

14. Alpha-Glucosidase, EC 3.2.1.20
   Water + Maltose => 2 D-glucose  (cytosol)
   Genes: 500638.3.peg.1374 or 500638.3.peg.3238

15. maltose-6-phosphate hydrolase
   Water + Maltose 6-phosphate => D-Glucose 6-phosphate + D-glucose  (cytosol)

16. UDPglucose Pyrophosphohydrolase, EC 3.6.1.45, 3.6.1.8, 3.6.1.9
   Water + UDPglucose => D-Glucose 1-phosphate + 2 proton + UMP  (cytosol)
   Genes: 500638.3.peg.2006